Biosynthesis of various plant secondary metabolites - Enterobacter hormaechei subsp. xiangfangensis
KEGG pathway exf00999
Organism: Enterobacter hormaechei subsp. xiangfangensis (Prokaryotes > Bacteria > Enterobacteria > Enterobacter)
Projected from a reference pathway through KEGG orthologs, so not all of it need apply to this organism.
Class: Metabolism > Biosynthesis of other secondary metabolites

Reactions:
L-Methionine => S-Adenosyl-L-methionine. Orthophosphate + Diphosphate + S-Adenosyl-L-methionine <=> ATP + L-Methionine + H2O (R00177, EC 2.5.1.6). Catalysed by S-adenosylmethionine synthetase: BFV63_18385.
cis-beta-D-Glucosyl-2-hydroxycinnamate => cis-2-Hydroxycinnamate. cis-beta-D-Glucosyl-2-hydroxycinnamate + H2O <=> cis-2-Hydroxycinnamate + D-Glucose (R04998, EC 3.2.1.21). Catalysed by beta-glucosidase: BFV63_14650.
3-Dehydroshikimate => 3,5-Dehydroshikimate. 3-Dehydroshikimate + NADP+ <=> 3,5-Dehydroshikimate + NADPH + H+ (R12885, EC 1.1.1.25). Catalysed by shikimate dehydrogenase: BFV63_19950.
